KBase model GCF_000816845.1, a genome-scale metabolic model of Rhizobium gallicum bv. gallicum R602sp: subsystems with one or two reactions
The model file names no subsystems; reactions are grouped by the subsystem or pathway that their identifiers have in BiGG, VMH, KEGG or MetaCyc, so a group may be only a fragment of its pathway.

Biosynthesis of siderophore group nonribosomal peptides
- H2O + Isochorismate -> Pyruvate + 2,3-Dihydroxy-2,3-dihydrobenzoate in the cytosol. Isochorismate pyruvate-hydrolase (EC 3.3.2.1), encoded by RGR602_RS24655 and RGR602_RS01690 and RGR602_RS24665.

Cysteine Metabolism
- H2O + ATP + GTP + Sulfate <-> Phosphate + PPi + GDP + H+ + APS in the cytosol. Sulfate adenyltransferase, encoded by RGR602_RS21970 and RGR602_RS05225 and RGR602_RS05220 and RGR602_RS21965.
- H2S2O3 + O-Acetyl-L-serine + trdrd -> Acetate + H+ + Sulfite + L-Cysteine + trdox in the cytosol. O3-acetyl-L-serine:thiosulfate 2-amino-2-carboxyethyltransferase (reducing, L-cysteine-forming) (EC 2.5.1.47, 2.5.1.49), encoded by RGR602_RS01680 and RGR602_RS22400.

glycerol-3-phosphate to cytochrome bo oxidase electron transfer
- Glycerol-3-phosphate + Ubiquinone-8 -> Glycerone-phosphate + Ubiquinol-8 in the cytosol. sn-glycerol 3-phosphate:ubiquinone-8 oxidoreductase (EC 1.1.5.3, 1.1.99.5), encoded by RGR602_RS18025.
- Glycerol-3-phosphate + 2-Demethylmenaquinone 8 -> Glycerone-phosphate + 2-Demethylmenaquinol 8 in the cytosol. anaerobic glycerol-3-phosphate dehydrogenase (EC 1.1.5.3, 1.1.99.5), encoded by RGR602_RS18025.

(aminomethyl)phosphonate degradation
- H2O + PPi -> 2 Phosphate + H+ in the cytosol. diphosphate phosphohydrolase (EC 3.6.1.1), encoded by RGR602_RS19015.

Tyrosine metabolism
- H+ + 5-Carboxy-2-oxohept-3-enedioate -> CO2 + 2-Hydroxyhepta-2,4-dienedioate in the cytosol. 5-Oxopent-3-ene-1,2,5-tricarboxylate carboxy-lyase (EC 4.1.1.68), encoded by RGR602_RS00070.
- 2-Hydroxyhepta-2,4-dienedioate -> 2-Oxohept-3-enedioate in the cytosol. rxn02885 (EC 5.3.2.M1, 5.3.3.-), encoded by RGR602_RS00070.

Methionine Metabolism
- L-Serine + Homocysteine <-> H2O + Cystathionine in the cytosol. L-Serine hydro-lyase (adding homocysteine) (EC 4.2.1.22), encoded by RGR602_RS27685.

Taurine and hypotaurine metabolism
- ATP + Acetate <-> ADP + Acetylphosphate in the cytosol. ATP:acetate phosphotransferase (EC 2.7.2.1, 2.7.2.15), encoded by RGR602_RS15365 and RGR602_RS07995.
- O2 + 2-Oxoglutarate + Taurine -> CO2 + Succinate + Sulfite + Aminoacetaldehyde in the cytosol. Taurine, 2-oxoglutarate:O2 oxidoreductase (sulfite-forming) (EC 1.14.11.17), encoded by RGR602_RS15270.

Polycyclic aromatic hydrocarbon degradation
- NADH + O2 + 2 H+ + 1-Hydroxy-2-naphthoate -> H2O + NAD + CO2 + 1,2-Naphthalenediol in the cytosol. 1-hydroxy-2-naphthoate,NADH:oxygen oxidoreductase (2-hydroxylating, decarboxylating) (EC 1.14.13.1, 1.14.13.135), encoded by RGR602_RS08830.

Transport, Vacuolar
- H2O [cytosol] -> H2O [extracellular space]. H2Ot5, no gene assigned.
- L-Lysine [cytosol] + H+ [extracellular space] <-> L-Lysine [extracellular space] + H+ [cytosol]. L-lysine transport out via proton antiport reversible, encoded by RGR602_RS12020 and RGR602_RS31460 and RGR602_RS01685.

Purine and Pyrimidine Biosynthesis
- S-Dihydroorotate + Menaquinone 8 -> Orotate + Menaquinol 8 in the cytosol. dihydroorotic acid (menaquinone-8) (EC 1.3.3.1), encoded by RGR602_RS02815.

Transport, extracellular
- Ca2+ [cytosol] + H+ [extracellular space] <-> Ca2+ [extracellular space] + H+ [cytosol]. calcium transport in/out via proton antiporter (EC 2.A.19.-.-), encoded by RGR602_RS31745 or RGR602_RS15820.
- Phosphate [extracellular space] + 3 Na+ [extracellular space] <-> Phosphate [cytosol] + 3 Na+ [cytosol]. phosphate transport in/out via three Na+ symporter (EC 2.A.58.-.-), encoded by RGR602_RS13205.

poly(ribitol phosphate) wall teichoic acid biosynthesis I (B. subtilis)
- UDP-N-acetyl-D-mannosamine + Undecaprenyl diphospho N-acetyl-glucosamine <-> UDP + N-Acetyl-beta-D-mannosaminyl-1,4-N-acetyl-D- glucosaminyldiphosphoundecaprenol in the cytosol. UDP-N-acetyl-D-mannosamine:N-acetyl-beta-D-glucosaminyldiphosphoundecaprenol beta-1,4-N-acetylmannosaminyltransferase (EC 2.4.1.187), encoded by RGR602_RS03710.

Cyanoamino acid metabolism
- L-Glutamate + L-3-Cyanoalanine <-> H2O + gamma-Glutamyl-beta-cyanoalanine in the cytosol. (5-Glutamyl)-peptide:amino-acid 5-glutamyltransferase (EC 2.3.2.2), encoded by RGR602_RS25280 and RGR602_RS17055 and RGR602_RS29665.

Vitamin B12 metabolism
- 0.5 O2 + H+ + Precorrin 3A <-> Precorrin 3B in the cytosol. Precorrin 3A + Oxygen <=> Precorrin 3B, encoded by RGR602_RS29215.

Butirosin and neomycin biosynthesis
- NADH + FMN + 2 H+ -> NAD + FMNH2 in the cytosol. FMNH2:NAD+ oxidoreductase (EC 1.5.1.-, 1.5.1.29, 1.5.1.39), encoded by RGR602_RS24340 and RGR602_RS30275 and RGR602_RS24225 and RGR602_RS20715 and RGR602_RS21600.

catechol degradation to beta-ketoadipate
- Muconolactone <-> H+ + cis,cis-Muconate in the cytosol. 2,5-Dihydro-5-oxofuran-2-acetate lyase (decyclizing) (EC 5.5.1.1), encoded by RGR602_RS10535.

superpathway of phospholipid biosynthesis I (bacteria)
- Glycerol-3-phosphate + strcoa -> CoA + 1-octadecanoyl-sn-glycerol 3-phosphate in the cytosol. acyl-CoA:sn-glycerol-3-phosphate 1-O-acyltransferase (EC 2.3.1.15), encoded by RGR602_RS07460 and RGR602_RS06960.

Peptidoglycan Metabolism
- ATP + NH3 + Undecaprenyl-diphospho-N-acetylmuramoyl-(N-acetylglucosamine)-L-alanyl-D-glutamyl-L-lysyl-D-alanyl-D-alanine -> ADP + Phosphate + H+ + Undecaprenyl-diphospho-N-acetylmuramoyl-(N-acetylglucosamine)-L-alanyl-D-glutaminyl-L-lysyl-D-alanyl-D-alanine in the cytosol. Undecaprenyl-diphospho-N-acetylmuramoyl-(N-acetylglucosamine)- (EC 6.3.1.2), encoded by RGR602_RS09345 and RGR602_RS32205.

Aminobenzoate degradation
- H2O + Benzamide -> NH3 + Benzoate in the cytosol. Acylamide aminohydrolase (EC 3.5.1.4), encoded by RGR602_RS18270.
- H2O + 4-Nitrophenyl phosphate -> Phosphate + PNP in the cytosol. 4-Nitrophenyl phosphate phosphohydrolase (EC 3.1.3.1, 3.1.3.2, 3.1.3.41), encoded by RGR602_RS15220 and RGR602_RS07215 and RGR602_RS05455 and RGR602_RS05875 and RGR602_RS21535.

superoxide radicals degradation
- 2 H+ + 2 O2- -> O2 + H2O2 in the cytosol. Superoxide:superoxide oxidoreductase (EC 1.15.1.1), encoded by RGR602_RS05610 or RGR602_RS08045 or RGR602_RS06405 or RGR602_RS08045.

superpathway of chorismate metabolism
- H2O + GTP -> Formate + H+ + 7,8-Dihydroneopterin 3'-triphosphate in the cytosol. GTP 7,8-8,9-dihydrolase (EC 3.5.4.16), encoded by RGR602_RS09875.
- 1-4-Dihydroxy-2-naphthoate + Farnesylfarnesylgeraniol -> CO2 + PPi + 2-Demethylmenaquinol 8 in the cytosol. 1,4-dihydroxy-2-naphthoate octaprenyltransferase (EC 2.5.1.74), no gene assigned.

choline-O-sulfate degradation
- H2O + Choline sulfate -> Sulfate + H+ + Choline in the cytosol. Choline sulfate sulfohydrolase (EC 3.1.6.6), encoded by RGR602_RS01750 and RGR602_RS29435.

Citric Acid Cycle
- Fumarate + Menaquinol 8 <-> Succinate + Menaquinone 8 in the cytosol. fumarate reductase (EC 1.3.99.1), encoded by RGR602_RS18930 or (RGR602_RS18935 and RGR602_RS18940) or (RGR602_RS18925 and RGR602_RS18930).
- Fumarate + 2-Demethylmenaquinol 8 <-> Succinate + 2-Demethylmenaquinone 8 in the cytosol. fumarate reductase (EC 1.3.99.1), encoded by RGR602_RS18930 or (RGR602_RS18935 and RGR602_RS18940) or (RGR602_RS18925 and RGR602_RS18930).

Dioxin degradation
- NADH + O2 + 2 H+ + SALC -> H2O + NAD + CO2 + Catechol in the cytosol. salicylate,NADH:oxygen oxidoreductase (1-hydroxylating, decarboxylating) (EC 1.14.13.1), encoded by RGR602_RS08830.

Oxidoreduction of electron transfer metabolites
- NADH [cytosol] + 4.5 H+ [cytosol] + Ubiquinone-8 [cytosol] <-> NAD [cytosol] + 3.5 H+ [extracellular space] + Ubiquinol-8 [cytosol]. NADH dehydrogenase (ubiquinone-8 & 3.5 protons) (EC 1.6.5.3), encoded by RGR602_RS00785 or (RGR602_RS27180 and RGR602_RS27230 and RGR602_RS07275 and RGR602_RS27190 and RGR602_RS07285 and RGR602_RS27220 and RGR602_RS27235 and RGR602_RS07280 and RGR602_RS27215 and RGR602_RS27240 and RGR602_RS27225 and RGR602_RS27255 and RGR602_RS07320 and RGR602_RS27245 and RGR602_RS07310 and RGR602_RS07240 and RGR602_RS27210 and RGR602_RS07295 and RGR602_RS07305 and RGR602_RS07260 and RGR602_RS07245 and RGR602_RS07290 and RGR602_RS07270 and RGR602_RS27260 and RGR602_RS27185 and RGR602_RS07315 and RGR602_RS07250 and RGR602_RS27205 and RGR602_RS07300).

rubber biosynthesis
- Isopentenyldiphosphate + Farnesyldiphosphate -> PPi + H+ + trans,trans,cis-Geranylgeranyl diphosphate in the cytosol. Farnesyl diphosphate:Isopentenyl diphosphate farnesyl cistransferase (EC 2.5.1.-), encoded by RGR602_RS08930.

Alanine and Aspartate Metabolism
- H2O + FAD + H+ + D-Alanine <-> NH3 + Pyruvate + FADH2 in the cytosol. D-Amino acid dehydrogenase (EC 1.4.99.1), encoded by RGR602_RS22590 and RGR602_RS02380 and RGR602_RS26800 and RGR602_RS03945 and RGR602_RS03145.

glycerol degradation V
- Phosphoenolpyruvate + Glycerone <-> Pyruvate + Glycerone-phosphate in the cytosol. Phosphoenolpyruvate:glycerone phosphotransferase (EC 2.7.1.121), encoded by RGR602_RS28590 or RGR602_RS28590 or RGR602_RS28595 or RGR602_RS28585 or RGR602_RS28570.

heterolactic fermentation
- NAD + 6-Phospho-D-gluconate <-> NADH + CO2 + D-Ribulose5-phosphate in the cytosol. rxn11040 (EC 1.1.1.343, 1.1.1.44), encoded by RGR602_RS11125 and RGR602_RS16870.

ATP biosynthesis
- ADP [cytosol] + Phosphate [cytosol] + 4 H+ [extracellular space] <-> H2O [cytosol] + ATP [cytosol] + 3 H+ [cytosol]. F(1)-ATPase (EC 3.6.3.14, 7.1.2.2), encoded by RGR602_RS18810 and RGR602_RS18835 and RGR602_RS18830 and RGR602_RS18825 and RGR602_RS04565 and RGR602_RS18820.

adenosylcobalamin biosynthesis II (aerobic)
- S-Adenosyl-L-methionine + UroporphyrinogenIII <-> S-Adenosyl-homocysteine + H+ + Precorrin 1 in the cytosol. S-adenosyl-L-methionine:uroporphyrinogen-III C-methyltransferase (EC 2.1.1.107), encoded by RGR602_RS09135 and RGR602_RS11190 and RGR602_RS30340.
- S-Adenosyl-L-methionine + Precorrin 1 <-> S-Adenosyl-homocysteine + Precorrin 2 in the cytosol. S-adenosyl-L-methionine:precorrin-1 C-methyltransferase (EC 2.1.1.107), encoded by RGR602_RS09135 and RGR602_RS11190 and RGR602_RS30340.

aerobic respiration I (cytochrome c)
- NADH + H+ + Ubiquinone-8 -> NAD + Ubiquinol-8 in the cytosol. dihydronicotinamide adenine dinucleotide-coenzyme Q reductase (EC 1.6.5.2, 1.6.5.3, 1.6.5.9), encoded by RGR602_RS20670 and RGR602_RS11920 and RGR602_RS15965.
- Succinate + Ubiquinone-8 <-> Fumarate + Ubiquinol-8 in the cytosol. fumarate reductase complex (i.e. FRD, involved in anaerobic respiration, repressed in aerobic respiration) (EC 1.3.5.1, 1.3.99.1), encoded by RGR602_RS18930 or (RGR602_RS18935 and RGR602_RS18940) or (RGR602_RS18925 and RGR602_RS18930).

L-methionine salvage from L-homocysteine
- Homocysteine + S-Methyl-L-methionine <-> 2 L-Methionine + H+ in the cytosol. S-methylmethionine homocysteine transmethylase (EC 2.1.1.10), encoded by RGR602_RS26245 and RGR602_RS05700.

long-chain fatty acid activation
- ATP + CoA + ocdca -> PPi + AMP + H+ + strcoa in the cytosol. acyl-coenzyme A ligase (EC 6.2.1.3), encoded by RGR602_RS31440 and RGR602_RS25930 and RGR602_RS20305 and RGR602_RS02480.
- ATP + CoA + Myristic acid -> PPi + AMP + H+ + Myristoyl-CoA in the cytosol. acyl-coenzyme A ligase (EC 6.2.1.3), encoded by RGR602_RS02480 and RGR602_RS25930 and RGR602_RS31440 and RGR602_RS20305.

Methionine and cysteine metabolism
- Succinate + H+ + Cystathionine <-> L-Cysteine + O-Succinyl-L-homoserine in the cytosol. O-Succinyl-L-homoserine succinate-lyase (adding cysteine) (EC 2.5.1.48), encoded by RGR602_RS28005 and RGR602_RS02965.

Valine, leucine, and isoleucine metabolism
- NAD + 3-Hydroxyisobutyrate <-> NADH + H+ + 3-Oxo-2-methylpropanoate in the cytosol. 3-Hydroxy-2-methylpropanoate:NAD+ oxidoreductase (EC 1.1.1.31), encoded by (RGR602_RS26655 and RGR602_RS30550 and RGR602_RS28235) or (RGR602_RS03000 and RGR602_RS32535).

Carbon fixation pathways in prokaryotes
- Fumarate + FADH2 -> FAD + Succinate + H+ in the cytosol. Succinate:(acceptor) oxidoreductase (EC 1.3.99.1), encoded by RGR602_RS18940 or RGR602_RS18935 or (RGR602_RS18925 and RGR602_RS18930).

superpathway of cytosolic glycolysis (plants), pyruvate dehydrogenase and TCA cycle
- NAD + CoA + 2-Oxoglutarate <-> NADH + CO2 + Succinyl-CoA in the cytosol. 2-Oxoglutarate dehydrogenase complex (EC 1.2.1.M9, 1.2.4.2, 1.8.1.4), encoded by RGR602_RS18895 or RGR602_RS18870 or RGR602_RS18885.

Styrene degradation
- H2O + Acrylamide -> NH3 + Acrylate in the cytosol. AMID5 (EC 3.5.1.4), encoded by RGR602_RS18270.

Carbohydrates and related molecules
- H+ + Tartrate -> CO2 + Glycerate in the cytosol. (R,R)-tartrate carboxy-lyase (D-glycerate-forming) (EC 4.1.1.73), encoded by RGR602_RS03205.

trehalose biosynthesis I
- UDP-glucose + D-glucose-6-phosphate <-> UDP + Trehalose 6-phosphate in the cytosol. UDPglucose:D-glucose-6-phosphate 1-alpha-D-glucosyltransferase (EC 2.4.1.15), encoded by RGR602_RS01765.

Inositol Metabolism
- H2O + DKDI -> H+ + DKH in the cytosol. rxn03931 (EC 3.7.1.-), encoded by RGR602_RS06270 and RGR602_RS25655.

Nucleotide Metabolism
- AMP + Triphosphate <-> ADP + PPi in the cytosol. adenylate kinase (Inorganic triphosphate), encoded by RGR602_RS07890 and RGR602_RS20325.

superpathway of histidine, purine, and pyrimidine biosynthesis
- S-Dihydroorotate + Ubiquinone-8 -> Orotate + Ubiquinol-8 in the cytosol. (S)-dihydroorotate:quinone oxidoreductase (EC 1.3.3.1, 1.3.5.2), encoded by RGR602_RS02815.

Transport, Outer Membrane Porin
- K+ [extracellular space] <-> K+ [cytosol]. Potassium uptake (EC 1.A.1.-.-), encoded by RGR602_RS14000 and RGR602_RS15880 and RGR602_RS11780 and RGR602_RS16865.

Tryptophan metabolism
- H2O + Indole-3-acetamide -> NH3 + Indoleacetate in the cytosol. Indole-3-acetamide amidohydrolase (EC 3.5.1.4), encoded by RGR602_RS18270.

Respiration
- NADP + H+ + Reducedferredoxin <-> NADPH + Oxidizedferredoxin in the cytosol. Ferredoxin:NADP+ oxidoreductase (EC 1.18.1.2), encoded by RGR602_RS09235.

Alternate Carbon
- S-Adenosyl-L-methionine + trans-Aconitate <-> S-Adenosyl-homocysteine + (E)-3-(Methoxycarbonyl)pent-2-enedioate in the cytosol. S-adenosyl-L-methionine:(E)-prop-1-ene-1,2,3-tricarboxylate 2'-O-methyltransferase (EC 2.1.1.144), encoded by RGR602_RS05520.

pentose phosphate pathway (oxidative branch) I
- NADP + D-glucose-6-phosphate <-> NADPH + H+ + 6-phospho-D-glucono-1-5-lactone in the cytosol. D-glucose-6-phosphate:NADP+ 1-oxidoreductase (EC 1.1.1.363, 1.1.1.49), encoded by RGR602_RS03770 and RGR602_RS05515.

Fatty acid activation
- ATP + CoA + octadecenoate -> PPi + AMP + Octadecenoyl-CoA in the cytosol. fatty-acid--CoA ligase (octadecenoate), encoded by RGR602_RS31440 and RGR602_RS25930 and RGR602_RS20305 and RGR602_RS02480.

Lipids
- 12 NADPH + Acetyl-CoA + 17 H+ + 6 Malonyl-CoA -> 5 H2O + 12 NADP + 7 CoA + 6 CO2 + Myristic acid in the cytosol. b-ketoacyl synthetase (n-C14:0), no gene assigned.

Lipid A-core biosynthesis (E. coli K-12)
- 3 H+ + kdo2-lipid a + ADP-L-glycero-D-manno-heptose -> ADP + heptosyl-kdo2-lipidA in the cytosol. heptosyltransferase I (LPS core synthesis) (EC 2.4.-.-), no gene assigned.
- ADP-L-glycero-D-manno-heptose + heptosyl-kdo2-lipidA -> ADP + heptosyl-heptosyl-kdo2-lipidA in the cytosol. heptosyltransferase II (LPS core synthesis) (EC 2.-.-.-), no gene assigned.

superpathway of (Kdo)2-lipid A biosynthesis
- D-Ribulose5-phosphate -> D-Arabinose5-phosphate in the cytosol. D-arabinose-5-phosphate aldose-ketose-isomerase (EC 5.3.1.13), no gene assigned.

Threonine and Lysine Metabolism
- NADPH + NH3 + 2 H+ + tetrahydrodipicolinate -> NADP + meso-2,6-Diaminopimelate in the cytosol. diaminopimelate dehydrogenase, no gene assigned.

Teichoic acid biosynthesis
- Isopentenyldiphosphate + all-trans-Hexaprenyl diphosphate -> PPi + H+ + all-trans-Heptaprenyl diphosphate in the cytosol. trans-hexaprenyltranstransferase (EC 2.5.1.-, 2.5.1.30), no gene assigned.

L-lysine biosynthesis I
- Pyruvate + L-Aspartate4-semialdehyde -> 2 H2O + H+ + Dihydrodipicolinate in the cytosol. L-Aspartate-4-semialdehyde hydro-lyase (adding pyruvate and cyclizing) (EC 4.2.1.52), no gene assigned.

Fatty acid synthesis
- 15 NADPH + Acetyl-CoA + 22 H+ + 8 Malonyl-CoA -> 7 H2O + 15 NADP + 9 CoA + 8 CO2 + octadecenoate in the cytosol. b-ketoacyl synthetase (n-C18:1), no gene assigned.